myb71_corrected (jotech/gapseq): Lysine biosynthesis
Organism: an organism or community that the file does not name
9 reactions and 8 genes.
The model file names no subsystems; reactions are grouped by the subsystem or pathway that their identifiers have in BiGG, VMH, KEGG or MetaCyc, so a group may be only a fragment of its pathway.

1. L-2-Aminoadipate:2-oxoglutarate aminotransferase, EC 2.6.1.39
   2-Oxoglutarate + L-2-Aminoadipate ⇌ L-Glutamate + 2-Oxoadipate  (cytosol_0)
   Genes: fig|6666666.289771.peg.1784

2. N6-Acetyl-LL-2,6-diaminoheptanedioate amidohydrolase, EC 3.5.1.47
   H2O + N-acetyl-LL-2,6-diaminopimelate → Acetate + LL-2,6-Diaminopimelate  (cytosol_0)
   Genes: (fig|6666666.289771.peg.2693) or (fig|6666666.289771.peg.4578)

3. LL-2,6-Diaminoheptanedioate 2-epimerase, EC 5.1.1.7
   LL-2,6-Diaminopimelate ⇌ meso-2,6-Diaminopimelate  (cytosol_0)
   Genes: fig|6666666.289771.peg.2667

4. UDP N acetylmuramoyl L alanyl D glutamate L meso 2 6 diaminoheptanedioate gamma ligase ADP forming, EC 6.3.2.13
   ATP + meso-2,6-Diaminopimelate + UDP-N-acetylmuramoyl-L-alanyl-D-glutamate → ADP + Phosphate + H+ + UDP-N-acetylmuramoyl-L-alanyl-D-gamma-glutamyl-meso-2-6-diaminopimelate  (cytosol_0)
   Genes: fig|6666666.289771.peg.1849

5. UDP N acetylmuramoyl L alanyl D glutamyl meso 2 6 diaminoheptanedioate D alanyl D alanine ligaseADP forming, EC 6.3.2.10, 6.3.2.15
   ATP + Ala-Ala + UDP-N-acetylmuramoyl-L-alanyl-D-gamma-glutamyl-meso-2-6-diaminopimelate → ADP + Phosphate + H+ + UDP-N-acetylmuramoyl-L-alanyl-D-glutamyl-6-carboxy-L-lysyl-D-alanyl- D-alanine  (cytosol_0)
   Genes: unknown gene

6. meso 2 6 diaminoheptanedioate carboxy lyase L lysine forming, EC 4.1.1.20
   H+ + meso-2,6-Diaminopimelate → CO2 + L-Lysine  (cytosol_0)
   Genes: fig|6666666.289771.peg.2593

7. rxn03012, EC 3.5.99.-
   L-2-Amino-6-oxopimelate → H2O + H+ + tetrahydrodipicolinate  (cytosol_0)
   Genes: unknown gene

8. Succinyl CoA 2 3 4 5 tetrahydropyridine 2 6 dicarboxylate N succinyltransferase, EC 2.3.1.117
   H2O + Succinyl-CoA + tetrahydrodipicolinate → CoA + N-Succinyl-L-2-amino-6-oxopimelate  (cytosol_0)
   Genes: (fig|6666666.289771.peg.2176) or (fig|6666666.289771.peg.2176)

9. N-Succinyl-LL-2,6-diaminoheptanedioate amidohydrolase, EC 3.5.1.18
   H2O + N-Succinyl-L-2,6-diaminopimelate → Succinate + LL-2,6-Diaminopimelate  (cytosol_0)
   Genes: fig|6666666.289771.peg.2182